2702.524 (emmamglass/bacterialvaginosis_interactions), a genome-scale metabolic model of Gardnerella vaginalis: subsystems with one or two reactions
The model file names no subsystems; reactions are grouped by the subsystem or pathway that their identifiers have in BiGG, VMH, KEGG or MetaCyc, so a group may be only a fragment of its pathway.
Identifiers like gvg:HMPREF0421_20683 are KEGG genes, often of other species, which seem to stand in for this genome's matching genes.

Chlorocyclohexane and chlorobenzene degradation
- H2O + Chloroacetic acid <=> H+ + Cl- + Glycolate in the cytosol. Chloroacetic acid halidohydrolase (EC 3.8.1.2, 3.8.1.3), encoded by gvg:HMPREF0421_20683.

lactose degradation II
- 3-Ketolactose + H2O <=> beta-D-Glucose + 3-Keto-beta-D-galactose in the cytosol. 3-Ketolactose Hydrolase (EC 3.2.1.23), encoded by alus:STSP2_02529 or nao:Y958_30200 or gvh:HMPREF9231_1385 or lrs:PX52LOC_03356.

Biotin metabolism
- BIOT + ATP => Biotinyl-5-AMP + PPi in the cytosol. Biotin:CoA ligase (AMP-forming) (EC 6.2.1.11, 6.3.4.10, 6.3.4.11), encoded by dga:DEGR_01000 or gvg:HMPREF0421_20364.
- Apo-[carboxylase] + Biotinyl-5-AMP <=> Holo-[carboxylase] + AMP + 2 H+ in the cytosol. Biotinyl-5'-AMP:apo-[carboxylase] ligase (AMP-forming) (EC 6.3.4.10, 6.3.4.11, 6.3.4.15), encoded by dga:DEGR_01000 or gvg:HMPREF0421_20364.

Glutathione metabolism
- R-S-Cysteinylglycine + H2O <=> Glycine + R-S-Alanine in the cytosol. Cytosol Aminopeptidase (EC 3.4.11.1, 3.4.11.2, 3.4.11.23), encoded by gvh:HMPREF9231_0348.
- Cys-Gly + H2O <=> L-Cysteine + Glycine in the cytosol. L-cysteinylglycine dipeptidase (EC 3.4.11.1, 3.4.11.2, 3.4.11.23), encoded by gvh:HMPREF9231_0348.

Aminoacyl-tRNA biosynthesis
- Glu-tRNA(Gln) + H2O + ATP + L-Glutamine <=> Gln-tRNA(Gln) + ADP + Phosphate + L-Glutamate + H+ in the cytosol. Glu-Trna(Gln):L-Glutamine Amido-Ligase(Adp-Forming) (EC 6.3.5.7), encoded by gvg:HMPREF0421_20065 or gva:HMPREF0424_0106 or gvg:HMPREF0421_20064 or nac:AQV86_03005.
- Asn-tRNA(Asn) + ADP + Phosphate + L-Glutamate + 2 H+ <=> Asp-tRNA(Asn) + H2O + ATP + L-Glutamine in the cytosol. Asp-tRNA(Asn):L-glutamine amido-ligase (ADP-forming) (EC 6.3.5.6), encoded by gvg:HMPREF0421_20065 or gva:HMPREF0424_0106 or gvg:HMPREF0421_20064 or nac:AQV86_03005.

base-degraded thiamine salvage
- NH3 + Toxopyrimidine => (4-amino-2-methylpyrimidin-5-yl)methanaminium + H2O + H+ in the cytosol. 4-amino-5-aminomethyl-2-methylpyrimidine aminohydrolase (EC 3.5.99.2), encoded by gvh:HMPREF9231_0569.

Chloroalkane and chloroalkene degradation
- Ethyne + H2O + ATP + H+ + Reducedferredoxin <=> Ethylene + ADP + Phosphate + Oxidizedferredoxin in the cytosol. Reduced Ferredoxin:Acetylene Oxidoreductase (Atp-Hydrolysing) (EC 1.18.6.1), encoded by cyp:PCC8801_1785.
- cis-3-Chloro-2-propene-1-ol + NAD <=> cis-3-Chloroallyl aldehyde + NADH + H+ in the cytosol. cis-3-Chloro-2-propene-1-ol:NAD+ oxidoreductase (EC 1.1.1.1), encoded by gvg:HMPREF0421_20841 or gvg:HMPREF0421_21285.

molybdenum cofactor biosynthesis
- Molybdate + 5'-O-{[({[(5aR,8R,9aR)-2-amino-4-oxo-6-sulfanyl-7-sulfido-3,5,5a,8,9a,10-hexahydro-4H-pyrano[3,2-g]pteridin-8-yl]methoxy}phosphinato)oxy]phosphinato}adenosine + H+ <=> Mo-molybdopterin + H2O + AMP in the cytosol. Adenylyl-Molybdopterin:Molybdate Molybdate Transferase (Amp-Forming) (EC 2.10.1.1), encoded by iva:Isova_2221 or lxl:KDY119_02433 or aai:AARI_04680.

Inositol phosphate metabolism
- Inositol 1-phosphate + H2O => L-Inositol + Phosphate in the cytosol. 1D-myo-Inositol 1-phosphate phosphohydrolase (EC 3.1.3.25), encoded by gvg:HMPREF0421_20796.
- Inositol 4-phosphate + H2O => Phosphate + L-Inositol in the cytosol. 1D-myo-Inositol 4-phosphate phosphohydrolase (EC 3.1.3.25), encoded by gvg:HMPREF0421_20796.

D-Alanine metabolism
- L-Alanine <=> D-Alanine in the cytosol. ALAR (EC 5.1.1.1), encoded by rrs:RoseRS_2559 or gvg:HMPREF0421_20911 or coa:DR71_1499.
- ATP + 2 D-Alanine => Ala-Ala + ADP + Phosphate + H+ in the cytosol. ALAALAr (EC 6.3.2.4), encoded by gvh:HMPREF9231_1243.

Glycosphingolipid biosynthesis - ganglio series
- GM2 + H2O <=> N-Acetyl-beta-D-galactosamine + GM3 in the cytosol. N-Acetyl-D-galactosaminyl-(N-acetylneuraminyl)-D-galactosyl-D- glucosylceramide N-acetylhexosaminohydrolase (EC 3.2.1.52), encoded by vig:BKP57_05100 or acel:acsn021_26320 or gdj:Gdia_1396 or air:NCTC12972_01135.

Steroid hormone biosynthesis
- Estrone 3-sulfate + H2O => Estrone + Sulfate + H+ in the cytosol. Estrone 3-sulfate sulfohydrolase (EC 3.1.6.1, 3.1.6.2), encoded by vir:X953_15095.

superpathway of seleno-compound metabolism
- O-Acetyl-L-serine + Selenide <=> Selenocysteine + Acetate in the cytosol. O3-Acetyl-L-serine acetate-lyase (adding hydrogen sulfide) (EC 2.5.1.47), encoded by gvh:HMPREF9231_0553 or pfla:Pflav_073950.

Naphthalene degradation
- (2-Naphthyl)methanol + NAD <=> 2-Naphthaldehyde + NADH + H+ in the cytosol. Alcohol:Nad+ Oxidoreductase (EC 1.1.1.1), encoded by gvg:HMPREF0421_20841 or gvg:HMPREF0421_21285.
- 1-Naphthalenemethanol + NAD <=> 1-Naphthaldehyde + NADH + H+ in the cytosol. 1-Hydroxymethylnaphthalene:Nad+ Oxidoreductase (EC 1.1.1.1), encoded by gvg:HMPREF0421_20841 or gvg:HMPREF0421_21285.

Fatty Acid Degradation
- 1-Alcohol + NAD <=> RCHO + NADH + H+ in the cytosol. primary_alcohol:NAD+ oxidoreductase (EC 1.1.1.1, 1.1.1.71), encoded by gvg:HMPREF0421_20841 or gvg:HMPREF0421_21285.
- 2 Acetyl-CoA <=> CoA + Acetoacetyl-CoA in the cytosol. Acetyl-Coa C-Acyltransferase, Putative / 3-Ketoacyl-Coa Thiolase, Putative (EC 2.3.1.9), encoded by gvg:HMPREF0421_21107.

Retinol metabolism
- Retinol + NAD <=> Retinal + NADH + H+ in the cytosol. Retinol Dehydrogenase (EC 1.1.1.1, 1.1.1.105), encoded by gvg:HMPREF0421_20841.

Citrate cycle (TCA cycle)
- Succinate + Q <=> Fumarate + QH2 in the cytosol. Complex_II (EC 1.3.5.1), encoded by gvh:HMPREF9231_0611 or gvg:HMPREF0421_20564.
- L-Malate <=> H2O + Fumarate in the cytosol. Fumarate Hydratase (EC 4.2.1.2), encoded by ccv:CCV52592_0433.

cyanate degradation
- H+ + H2CO3 <=> H2O + CO2 in the cytosol. Carbonic acid hydro-lyase (EC 4.2.1.1), encoded by cyp:PCC8801_0975 or gvg:HMPREF0421_20156.

Butirosin and neomycin biosynthesis
- NADPH + FMN + H+ <=> FMNH2 + NADP in the cytosol. FMN reductase (EC 1.5.1.-, 1.5.1.29, 1.5.1.38), encoded by gvg:HMPREF0421_20229.

Ascorbate and aldarate metabolism
- L-Ascorbate + Protein N-pros-phosphohistidine <=> L-Ascorbate 6-phosphate + Protein histidine in the cytosol. rxn07486 (EC 2.7.1.69), encoded by gvh:HMPREF9231_0676.

Fatty acid elongation
- H2O + Palmitoyl-CoA => CoA + H+ + Palmitate in the cytosol. Palmitoyl-Coa Deacylase (EC 3.1.2.2, 3.1.2.22), encoded by sper:EW093_07135.
- Acetyl-CoA + Butyryl-CoA <=> 3-Oxohexanoyl-CoA + CoA in the cytosol. Acetyl-Coa C-Acyltransferase, Putative / 3-Ketoacyl-Coa Thiolase, Putative (EC 2.3.1.16, 2.3.1.9), encoded by gvg:HMPREF0421_21107.

Histidine metabolism
- imidazole acetol-phosphate + L-Glutamate <=> L-histidinol-phosphate + 2-Oxoglutarate in the cytosol. 5-Amino-2-oxopentanoate:2-oxoglutarate aminotransferase (EC 2.6.1.9), encoded by gvh:HMPREF9231_0222.

Cyanoamino acid metabolism
- H2O + (R)-Prunasin <=> Mandelonitrile + ALPHA-D-GLUCOSE in the cytosol. (R)-Prunasin beta-D-glucohydrolase (EC 3.2.1.118), encoded by now:GBF35_11770 or noa:BKM31_32915.
- (R)-Prunasin + ALPHA-D-GLUCOSE <=> (R)-Amygdalin + H2O in the cytosol. amygdalin beta-glucosidase (EC 3.2.1.117), encoded by now:GBF35_11770 or noa:BKM31_32915.

Phenylpropanoid biosynthesis
- beta-D-Glucosyl-2-coumarinate + H2O <=> 2-Coumarinate + beta-D-Glucose in the cytosol. Beta-D-Glucosyl-2-Coumarinate Glucohydrolase (EC 3.2.1.21), encoded by now:GBF35_11770 or noa:BKM31_32915.

Biosynthesis of ansamycins
- Aminofructose 6-phosphate + ribose-5-phosphate <=> Iminoerythrose 4-phosphate + Sedoheptulose7-phosphate in the cytosol. 1-deoxy-1-imino-D-erythrose 4-phosphate synthase (EC 2.2.1.1), encoded by apv:Apar_0129 or gvg:HMPREF0421_20791.

enterobacterial common antigen biosynthesis
- UDP-N-acetylglucosamine + Undecaprenylphosphate <=> Undecaprenyl diphospho N-acetyl-glucosamine + UMP in the cytosol. Udp-N-Acetyl-D-Glucosamine:Undecaprenyl-Phosphate N-Acetyl-D-Glucosamine Phosphotransferase (EC 2.7.8.33), encoded by gvg:HMPREF0421_20944.

phenazine-1-carboxylate biosynthesis
- L-Glutamine + Chorismate <=> 2-amino-2-deoxyisochorismic acid + L-Glutamate in the cytosol. (2S)-2-Amino-4-Deoxychorismate:L-Glutamate Aminotransferase (EC 2.6.1.86), encoded by mste:MSTE_00260.

Sulfur metabolism
- Alkanesulfonate + O2 + FMNH2 <=> H2O + FMN + Sulfite + RCHO in the cytosol. alkanesulfonate, reduced-FMN:oxygen oxidoreductase (EC 1.14.14.5), encoded by pam:PANA_1376.

ribose phosphorylation
- Ribose <=> beta-D-Ribofuranose in the cytosol. D-Ribose Pyranase (EC 5.-.-.-, 5.4.99.-, 5.4.99.62), encoded by gvg:HMPREF0421_20201.

Styrene degradation
- Acrylamide + H2O => Acrylate + NH3 in the cytosol. Acrylamidase (EC 3.5.1.4), encoded by lagg:B0E33_10030 or vei:Veis_0353.

Tryptophan metabolism
- Indole-3-acetamide + H2O => Indoleacetate + NH3 in the cytosol. Indole Acetamide Hydrolase (EC 3.5.1.4), encoded by lagg:B0E33_10030 or vei:Veis_0353.
- Serotonin + Acetyl-CoA => N-Acetylserotonin + CoA + H+ in the cytosol. Acetyl-CoA:aralkylamine N-acetyltransferase (EC 2.3.1.87), encoded by sff:FOB90_08355.

Synthesis and degradation of ketone bodies
- Acetoacetyl-CoA + H2O + Acetyl-CoA => HMG-CoA + CoA + H+ in the cytosol. Hydroxymethylglutaryl Coa Synthase, Mitochondrial (EC 2.3.3.10, 4.1.3.5), encoded by gvg:HMPREF0421_21109.

Butanoate metabolism
- Butanal + NAD + CoA <=> Butyryl-CoA + NADH + H+ in the cytosol. butanal dehydrogenase (EC 1.2.1.10, 1.2.1.57, 1.2.1.87), encoded by gvg:HMPREF0421_21285.
- 4-Oxobutanoate + NADH + H+ <=> 4-Hydroxybutanoate + NAD in the cytosol. 4-Hydroxybutanoate:NAD+ oxidoreductase (EC 1.1.1.61, 1.2.1.16), encoded by gvg:HMPREF0421_21009.

Limonene and pinene degradation
- (4S,7R)-4-Isopropenyl-7-methyl-2-oxo-oxepanone + H2O => (3S)-6-Hydroxy-3-isopropenyl-heptanoate + H+ in the cytosol. 4-isopropenyl-7-methyloxepan-2-one lactonohydrolase (EC 3.1.1.83), encoded by lmoi:VV02_08280.

Caprolactam degradation
- 2-Oxepanone + H2O => 6-Hydroxyhexanoate + H+ in the cytosol. epsilon-Caprolactone lactonohydrolase (EC 3.1.1.-, 3.1.1.17), encoded by lmoi:VV02_08280.

S-methyl-5'-thioadenosine degradation III
- H2O + H+ + 5-Methylthioadenosine <=> 5'-Deoxy-5'-methylthioinosine + NH3 in the cytosol. S-Methyl-5'-Thioadenosine Amidohydrolase (EC 3.5.4.31), encoded by ddl:Desdi_2652.

indole-3-acetate degradation
- NADH-P-OR-NOP + O2 + 3 H+ + Anthranilate <=> Catechol + NAD(P)+ + CO2 + NH3 in the cytosol. Anthranilate Hydroxylase (EC 1.14.12.1), no gene assigned.

assimilatory sulfate reduction II
- 6 Oxidized-ferredoxins + 3 H2O + H2S <=> 6 Reduced-ferredoxins + 6 H+ + Sulfite in the cytosol. SULFITE-REDUCTASE-FERREDOXIN-RXN (EC 1.8.7.1), no gene assigned.

hypotaurine degradation
- Hypotaurine + Pyruvate <=> 2-sulfinoacetaldehyde + L-Alanine in the cytosol. rxn42436_c (EC 2.6.1.77), no gene assigned.
- H2O + 2-sulfinoacetaldehyde <=> Acetaldehyde + Sulfite in the cytosol. rxn44232_c, no gene assigned.

pyoverdine I biosynthesis
- 2 N5-formyl-N5-hydroxy-L-ornithine + L-Lysine + L-Glutamate + L-Arginine + 2 L-Serine + L-Tyrosine + 2 L-Threonine + L-2,4-Diaminobutyrate <=> ferribactin + 12 H2O in the cytosol. RXN-11126, no gene assigned.
- 11 ATP + L-Glutamate + L-Lysine + L-Arginine + 2 L-Serine + L-Tyrosine + 2 L-Threonine + L-2,4-Diaminobutyrate + 2 N5-formyl-N5-hydroxy-L-ornithine <=> H2O + 11 PPi + 11 AMP + 22 H+ + ferribactin in the cytosol. rxn42091_c, no gene assigned.

Carotenoid biosynthesis
- Dehydrosqualene => 4,4'-Diaponeurosporene + 6 H+ in the cytosol. 4,4'-Diapophytoene:Fad Oxidoreductase (EC 1.3.8.2), no gene assigned.
- 3 FADH2 + 4,4'-Diaponeurosporene => 3 FAD + Dehydrosqualene in the cytosol. 4,4'-Diapophytoene:Fad Oxidoreductase (EC 1.3.8.o), no gene assigned.

L-proline biosynthesis II (from arginine)
- H2O + 2 H+ + Citrulline <=> CO2 + NH3 + Ornithine in the cytosol. Citrullinase (EC 3.5.1.20), no gene assigned.

fructoselysine and psicoselysine degradation
- fructoselysine + ATP <=> Fructoselysine 6-phosphate + ADP + H+ in the cytosol. rxn11510 (EC 2.7.1.-, 2.7.1.218), no gene assigned.

poly(ribitol phosphate) wall teichoic acid biosynthesis I (B. subtilis)
- Undecaprenyl diphospho N-acetyl-glucosamine + UDP-N-acetyl-D-mannosamine <=> N-Acetyl-beta-D-mannosaminyl-1,4-N-acetyl-D- glucosaminyldiphosphoundecaprenol + UDP in the cytosol. Udp-N-Acetyl-D-Mannosamine:N-Acetyl-Beta-D-Glucosaminyldiphosphoundecaprenol Beta-1,4-N-Acetylmannosaminyltransferase (EC 2.4.1.187), no gene assigned.

cellulose degradation I (cellulosome)
- 3 H2O + Cellotetraose <=> 4 D-Glucose in the cytosol. rxn46555_c, no gene assigned.

superpathway of ergosterol biosynthesis I
- 2 Farnesyldiphosphate + NADH-P-OR-NOP <=> 2 PPi + H+ + Supraene + NAD(P)+ in the cytosol. squalene synthase (EC 2.5.1.21), no gene assigned.

archaetidylserine and archaetidylethanolamine biosynthesis
- (2S)-2,3-bis{[(3R,7R,11R)-3,7,11,15-tetramethylhexadecyl]oxy}propyl phosphate + 8 NAD(P)+ <=> 2,3-Bis-O-(geranylgeranyl)glycerol 1-phosphate + 8 H+ + 8 NADH-P-OR-NOP in the cytosol. rxn46348_c (EC 1.3.1.101), no gene assigned.
- 16 Oxidized-ferredoxins + (2S)-2,3-bis{[(3R,7R,11R)-3,7,11,15-tetramethylhexadecyl]oxy}propyl phosphate <=> 16 H+ + 2,3-Bis-O-(geranylgeranyl)glycerol 1-phosphate + 16 Reduced-ferredoxins in the cytosol. rxn45744_c, no gene assigned.

L-methionine biosynthesis IV (archaea)
- 3 H+ + H2S + L-Aspartate4-semialdehyde + 2 Reduced-ferredoxins <=> H2O + Homocysteine + 2 Oxidized-ferredoxins in the cytosol. rxn41427_c (EC 2.8.1.m), no gene assigned.

iron reduction and absorption
- 2 Fe2+ [extracellular] <=> 2 Fe2+ [cytosol]. RXN-9458.ce, no gene assigned.

nitrogen fixation II (flavodoxin)
- 6 Reduced-flavodoxins + H2O + ATP + 7 H+ + N2 <=> 6 Oxidized-flavodoxins + ADP + Phosphate + 2 NH3 in the cytosol. Reduced Flavodoxin:Dinitrogen Oxidoreductase (Atp-Hydrolysing) (EC 1.19.6.1), no gene assigned.

nitrite-dependent anaerobic methane oxidation
- 2 NO <=> O2 + N2 in the cytosol. R09996, no gene assigned.

hydrogen production I
- NAD + 2 H2 + 2 Oxidized-ferredoxins <=> NADH + 3 H+ + 2 Reduced-ferredoxins in the cytosol. bifurcating [FeFe] hydrogenase (EC 1.12.1.4), no gene assigned.